Lactobacillus rhamnosus strain 541_LRHA (Tjmoutinho/Lactobacillus): genome-scale metabolic model of Lacticaseibacillus rhamnosus
File 47715.107.xml in the GitHub repository Tjmoutinho/Lactobacillus.

The model has 1116 reactions, 1165 metabolites and 613 genes. Metabolites by compartment: cytosol 1060, extracellular 105.
The model file names no subsystems; reactions are grouped by the subsystem or pathway that their identifiers have in BiGG, VMH, KEGG or MetaCyc, so a group may be only a fragment of its pathway.

Subsystems (reactions, genes):
- Reactions with no subsystem: 296, 221
- Transport: 112, 110
- Exchange and demand reactions: 106, 0
- Purine metabolism: 52, 39
- Pyrimidine metabolism: 45, 38
- Glycolysis / Gluconeogenesis: 23, 33
- Glycine, serine and threonine metabolism: 20, 22
- Pentose phosphate pathway: 18, 25
- Pentose and glucuronate interconversions: 17, 18
- Galactose metabolism: 15, 26
- Histidine metabolism: 15, 15
- Amino sugar and nucleotide sugar metabolism: 15, 17
- Porphyrin and chlorophyll metabolism: 14, 3
- Starch and sucrose metabolism: 12, 17
- Arginine and proline metabolism: 12, 8
- Alanine, aspartate and glutamate metabolism: 12, 13
- Fatty acid biosynthesis: 12, 5
- One carbon pool by folate: 11, 7
- Pantothenate and CoA biosynthesis: 10, 6
- Glycerophospholipid metabolism: 10, 9
- Pyruvate metabolism: 10, 20
- Nicotinate and nicotinamide metabolism: 10, 9
- Terpenoid backbone biosynthesis: 9, 10
- Cysteine and methionine metabolism: 9, 13
- Fructose and mannose metabolism: 9, 17
- Ubiquinone and other terpenoid-quinone biosynthesis: 9, 8
- Lysine biosynthesis: 8, 6
- Glyoxylate and dicarboxylate metabolism: 8, 10
- Peptidoglycan biosynthesis: 7, 5
- Propanoate metabolism: 7, 10
- Thiamine metabolism: 7, 9
- Naphthalene degradation: 7, 3
- Primary bile acid biosynthesis: 6, 2
- Vitamin B6 metabolism: 6, 4
- Phenylalanine, tyrosine and tryptophan biosynthesis: 6, 7
- Fatty acid elongation: 6, 1
- Inositol phosphate metabolism: 6, 6
- Anthocyanin biosynthesis: 6, 1
- Glutathione metabolism: 5, 6
- Streptomycin biosynthesis: 5, 5
- Sphingolipid metabolism: 4, 3
- Methane metabolism: 4, 9
- Atrazine degradation: 4, 2
- Retinol metabolism: 4, 3
- Valine, leucine and isoleucine degradation: 4, 2
- Folate biosynthesis: 4, 2
- Tryptophan metabolism: 4, 3
- Phenylalanine metabolism: 3, 6
- Citrate cycle (TCA cycle): 3, 2
- Glycerolipid metabolism: 3, 5
- Taurine and hypotaurine metabolism: 3, 4
- Geraniol degradation: 3, 1
- Riboflavin metabolism: 3, 2
- Carbon fixation in photosynthetic organisms: 3, 6
- Chloroalkane and chloroalkene degradation: 3, 3
- Drug metabolism - cytochrome P450: 3, 2
- Butanoate metabolism: 3, 3
- D-Glutamine and D-glutamate metabolism: 3, 3
- Limonene and pinene degradation: 2, 1
- glycerol-3-phosphate to cytochrome bo oxidase electron transfer: 2, 1
- beta-Alanine metabolism: 2, 3
- Fatty Acid Degradation: 2, 3
- Steroid biosynthesis: 2, 1
- Arachidonic acid metabolism: 2, 1
- Ether lipid metabolism: 2, 1
- Ascorbate and aldarate metabolism: 2, 3
- Polycyclic aromatic hydrocarbon degradation: 2, 1
- Lysine degradation: 2, 1
- D-Alanine metabolism: 2, 2
- Carotenoid biosynthesis: 2, 2
- Glycosphingolipid biosynthesis - ganglio series: 2, 2
- Benzoate degradation: 2, 2
- long-chain fatty acid activation: 2, 1
- Drug metabolism - other enzymes: 2, 2
- Tyrosine metabolism: 2, 4
- superpathway of chorismate metabolism: 2, 0
- glycine betaine biosynthesis IV (from glycine): 2, 0
- S-adenosyl-L-methionine cycle I: 1, 1
- superpathway of purines degradation in plants: 1, 1
- superpathway of (Kdo)2-lipid A biosynthesis: 1, 1
- (aminomethyl)phosphonate degradation: 1, 1
- Phosphonate and phosphinate metabolism: 1, 1
- 2-deoxy-D-glucose 6-phosphate degradation: 1, 1
- pyruvate fermentation to opines: 1, 1
- fructan biosynthesis: 1, 2
- glycerol degradation I: 1, 2
- citrate lyase activation: 1, 1
- Clavulanic acid biosynthesis: 1, 1
- Aminobenzoate degradation: 1, 1
- Synthesis and degradation of ketone bodies: 1, 1
- Lipoic acid metabolism: 1, 1
- succinoglycan biosynthesis: 1, 1
- Selenocompound metabolism: 1, 2
- Flavone and flavonol biosynthesis: 1, 1
- rubber biosynthesis: 1, 1
- Nitrogen metabolism: 1, 1
- sophoraflavanone G biosynthesis: 1, 1
- glycerol degradation V: 1, 3
- heterolactic fermentation: 1, 2
- ATP biosynthesis: 1, 5
- Lipopolysaccharide biosynthesis: 1, 1
- superpathway of methylglyoxal degradation: 1, 3
- aerobic respiration I (cytochrome c): 1, 1
- dibenzothiophene desulfurization: 1, 3
- lactose degradation II: 1, 1
- Cyanoamino acid metabolism: 1, 1
- ophiobolin F biosynthesis: 1, 3
- Metabolism of xenobiotics by cytochrome P450: 1, 2
- vicianin bioactivation: 1, 3
- L-lysine biosynthesis V: 1, 1
- superpathway of cytosolic glycolysis (plants), pyruvate dehydrogenase and TCA cycle: 1, 1
- Styrene degradation: 1, 1
- C5-Branched dibasic acid metabolism: 1, 1
- sedoheptulose bisphosphate bypass: 1, 2
- pentose phosphate pathway (oxidative branch) I: 1, 1
- 2'-deoxymugineic acid phytosiderophore biosynthesis: 1, 2
- superpathway of pentose and pentitol degradation: 1, 1
- poly(ribitol phosphate) wall teichoic acid biosynthesis I (B. subtilis): 1, 0
- L-isoleucine degradation I: 1, 0
- L-leucine degradation I: 1, 0
- enterobacterial common antigen biosynthesis: 1, 0

Biomass reaction GramPositiveBiomass auto biomass: 41.2914 ATP + 0.00793966 NAD + 0.00793966 NADP + 0.00793966 CoA + 0.00793966 FAD + 0.00793966 Pyridoxal phosphate + 0.00793966 S-Adenosyl-L-methionine + 0.261005 L-Glutamate + 0.00793966 Heme + 0.00793966 Mn2+ + 0.409331 Glycine + 0.00793966 Zn2+ + 0.267561 L-Alanine + 0.0424026 GTP + 0.323695 L-Lysine + 0.148326 L-Aspartate + 0.00793966 GSH + 0.00793966 Sulfate + 0.193398 L-Arginine + 0.0261242 CTP + 0.261005 L-Glutamine + 0.216753 L-Serine + 0.00793966 TPP + 0.00793966 Cu2+ + 0.113498 L-Methionine + 0.0282247 UTP + 0.00793966 Ca2+ + 0.0544956 L-Tryptophan + 0.176189 L-Phenylalanine + 41.257 H+ + 0.11104 L-Tyrosine + 0.056954 L-Cysteine + 0.00793966 Tetrahydrofolate + 0.00793966 Cl- + 0.34746 L-Leucine + 0.0143106 dATP + 0.00793966 Putrescine + 0.0819482 L-Histidine + 0.161028 L-Proline + 0.148326 L-Asparagine + 0.00793966 Co2+ + 0.307716 L-Valine + 0.186842 L-Threonine + 0.00793966 Calomide + 0.00793966 10-Formyltetrahydrofolate + 0.00793966 K+ + 0.00793966 Riboflavin + 0.0125637 dGTP + 0.00793966 Mg + 0.00793966 Spermidine + 0.270429 L-Isoleucine + 0.00793966 5-Methyltetrahydrofolate + 0.0125637 dCTP + 0.0143106 TTP + 0.00793966 Siroheme + 0.00180606 Bactoprenyl diphosphate + 0.00793966 Fe2+ + 0.00793966 fe3 + 0.00180606 tcam + 0.00793966 ACP + 0.00793966 2-Demethylmenaquinone 8 + 0.00793966 Menaquinone 8 + 0.00858713 phosphatidylethanolamine dioctadecanoyl + 0.00858713 Phosphatidylglycerol dioctadecanoyl + 0.00793966 Ubiquinone-8 + 0.00180606 Peptidoglycan polymer (n subunits) + 0.00180606 glycerol teichoic acid (n=45), linked, unsubstituted + 0.00180606 glycerol teichoic acid (n=45), linked, D-ala substituted + 0.00180606 glycerol teichoic acid (n=45), linked, glucose substituted + 0.00858713 Diisoheptadecanoylphosphatidylethanolamine + 0.00858713 Dianteisoheptadecanoylphosphatidylethanolamine + 0.00858713 Diisoheptadecanoylphosphatidylglycerol + 0.00858713 Dianteisoheptadecanoylphosphatidylglycerol + 0.00180606 Stearoyllipoteichoic acid (n=24), linked, unsubstituted + 0.00180606 Isoheptadecanoyllipoteichoic acid (n=24), linked, unsubstituted + 0.00180606 Anteisoheptadecanoyllipoteichoic acid (n=24), linked, unsubstituted + 0.00180606 Stearoyllipoteichoic acid (n=24), linked, glucose substituted + 0.00180606 Isoheptadecanoyllipoteichoic acid (n=24), linked, glucose substituted + 0.00180606 Anteisoheptadecanoyllipoteichoic acid (n=24), linked, glucose substituted + 0.00180606 Stearoyllipoteichoic acid (n=24), linked, N-acetyl-D-glucosamine + 0.00180606 Isoheptadecanoyllipoteichoic acid (n=24), linked, N-acetyl-D-glucosamine + 0.00180606 Anteisoheptadecanoyllipoteichoic acid (n=24), linked, N-acetyl-D-glucosamine + 0.00180606 Stearoyllipoteichoic acid (n=24), linked, D-alanine substituted + 0.00180606 Isoheptadecanoyllipoteichoic acid (n=24), linked, D-alanine substituted + 0.00180606 Anteisoheptadecanoyllipoteichoic acid (n=24), linked, D-alanine substituted + 0.00858713 Stearoylcardiolipin (B. subtilis) + 0.00858713 Isoheptadecanoylcardiolipin (B. subtilis) + 0.00858713 Anteisoheptadecanoylcardiolipin (B. subtilis) + Protein biosynthesis + DNA replication + RNA transcription => 45.354 H2O + 41.257 ADP + 41.2491 Phosphate + 0.184895 PPi + 0.00793966 Dimethylbenzimidazole + 0.00793966 Cobinamide + Biomass + 0.00793966 apo-ACP + 0.00722423 Peptidoglycan polymer (n-1 subunits)